KBase model GCF_000283615.1: D-Glutamine and D-glutamate metabolism
Organism: Tetragenococcus halophilus NBRC 12172
3 reactions and 3 genes.
The model file names no subsystems; reactions are grouped by the subsystem or pathway that their identifiers have in BiGG, VMH, KEGG or MetaCyc, so a group may be only a fragment of its pathway.

1. UDP-N-acetylmuramate:L-alanine ligase (ADP-forming) (rxn02286_c0), EC 6.3.2.8
   ATP + L-Alanine + UDP-MurNAc → ADP + Phosphate + H+ + UDP-N-acetylmuramoyl-L-alanine  (cytosol)
   Genes: TEH_RS07320

2. UDP-N-acetylmuramoyl-L-alanine:D-glutamate ligase(ADP-forming) (rxn02008_c0), EC 6.3.2.9
   ATP + D-Glutamate + UDP-N-acetylmuramoyl-L-alanine → ADP + Phosphate + H+ + UDP-N-acetylmuramoyl-L-alanyl-D-glutamate  (cytosol)
   Genes: TEH_RS03655

3. glutamate racemase (rxn00193_c0), EC 5.1.1.3
   L-Glutamate ⇌ D-Glutamate  (cytosol)
   Genes: TEH_RS06435

Genes: TEH_RS07320, TEH_RS03655, TEH_RS06435